A KEGG organism pathway
Organism: Cupriavidus sp. Agwp_2 (Prokaryotes > Bacteria > Betaproteobacteria > Cupriavidus)
Projected from a reference pathway through KEGG orthologs, so not all of it need apply to this organism.

Reactions:
  Trinitrotoluene => 4-Hydroxylamino-2,6-dinitrotoluene. Trinitrotoluene + 2 NADPH + 2 H+ <=> 4-Hydroxylamino-2,6-dinitrotoluene + 2 NADP+ + H2O (R08014, EC 1.-.-.-). Catalysed by N-ethylmaleimide reductase: LPA45_08890.
  Trinitrotoluene => 4-Hydroxylamino-2,6-dinitrotoluene. Trinitrotoluene + 2 NADH + 2 H+ <=> 4-Hydroxylamino-2,6-dinitrotoluene + 2 NAD+ + H2O (R08017, EC 1.-.-.-). Catalysed by N-ethylmaleimide reductase: LPA45_08890.
  Trinitrotoluene => 2-Hydroxylamino-4,6-dinitrotoluene. Trinitrotoluene + 2 NADH + 2 H+ <=> 2-Hydroxylamino-4,6-dinitrotoluene + 2 NAD+ + H2O (R08042, EC 1.-.-.-). Catalysed by N-ethylmaleimide reductase: LPA45_08890.

The pathway described above: Nitrotoluene degradation - Cupriavidus sp. Agwp_2
KEGG pathway cupa00633
Class: Metabolism > Xenobiotics biodegradation and metabolism
